One subsystem of AGORA2 Escherichia coli KTE198, a genome-scale metabolic model of Escherichia coli KTE198, version 2.01: 31 reactions and 36 genes.

1. acyl-CoA dehydrogenase (Isobutiryl-CoA), EC 1.3.8.1
   2 isobutyryl-CoA(4-) + O2 -> 2 2-Methylprop-2-enoyl-CoA + 2 H2O  (cytosol)
   Genes: A157_RS09935
   MetaNetX MNXR428

2. (2S)-alpha-Leucine 2,3-aminomutase
   L-leucine <-> (3R)-beta-Leucine  (cytosol)
   Genes: A157_RS22740

3. dihydroxy-acid dehydratase (2,3-dihydroxy-3-methylbutanoate), EC 4.2.1.9
   (R)-2,3-Dihydroxy-3-methylbutanoate -> 3-methyl-2-oxobutanoate + H2O  (cytosol)
   Genes: 1181744.3.4916.peg
   MetaNetX MNXR68691

4. 3-methyl-2-oxobutanoate synthase, EC 2.3.3.13, 4.1.3.12
   3-Carboxy-3-hydroxy-4-methylpentanoate + CoA + H+ <-> 3-methyl-2-oxobutanoate + Acetyl-CoA + H2O  (cytosol)
   Genes: 1181744.3.550.peg
   MetaNetX MNXR3135

5. Valine Transaminase, EC 2.6.1.42, 2.6.1.6
   2-Oxoglutarate + L-valine <-> 3-methyl-2-oxobutanoate + L-glutamate  (cytosol)
   Genes: 1181744.3.4915_18.peg
   KEGG R01214; MetaNetX MNXR96230

6. Valine-pyruvate aminotransferase, reversible, EC 2.6.1.66
   Pyruvate + L-valine <-> 3-methyl-2-oxobutanoate + L-alanine  (cytosol)
   Genes: 1181744.3.4703.peg
   MetaNetX MNXR5342

7. Isoleucine Transaminase, EC 2.6.1.42
   2-Oxoglutarate + L-isoleucine <-> 3-methyl-2-oxopentanoate + L-glutamate  (cytosol)
   Genes: 1181744.3.4915_18.peg
   Rhea 24804; KEGG R02199; MetaNetX MNXR96228

8. 2-oxoisovalerate dehydrogenase (acylating; 3-methyl-2-oxopentanoate), EC 1.2.1.25
   3-methyl-2-oxopentanoate + CoA + NAD+ -> 2-methylbutanoyl-CoA(4-) + CO2 + NADH  (cytosol)
   MetaNetX MNXR79602

9. (S)-2-methylbutanoyl-CoA:oxygen 2,3-oxidoreductase, EC 1.3.8.1
   2 2-methylbutanoyl-CoA(4-) + O2 -> 2 2-methylcrotonoyl-CoA(4-) + 2 H2O  (cytosol)
   Genes: A157_RS09935
   MetaNetX MNXR79601

10. Leucine Transaminase, EC 2.6.1.42, 2.6.1.6, 2.6.1.67
   2-Oxoglutarate + L-leucine <-> 4-methyl-2-oxopentanoate + L-glutamate  (cytosol)
   Genes: 1181744.3.4915_18.peg
   Rhea 18324; KEGG R01090; MetaNetX MNXR96229

11. 2-oxoisovalerate dehydrogenase (acylating; 4-methyl-2-oxopentaoate), EC 1.2.1.25
   4-methyl-2-oxopentanoate + CoA + NAD+ <-> CO2 + Isovaleryl-CoA + NADH  (cytosol)
   MetaNetX MNXR3955

12. 3 hydroxyisobutyrate dehydrogenase, EC 1.1.1.31
   3-hydroxy-2-methylpropanoate + NAD+ -> 2-methyl-3-oxopropanoate + H+ + NADH  (cytosol)
   Genes: A157_RS22365 or A157_RS14505
   MetaNetX MNXR2960

13. (2R,3S)-3-methylmalate:NAD+ oxidoreductase
   D-erythro-3-Methylmalate + NAD+ -> 2-Oxobutanoate + CO2 + NADH  (cytosol)
   Genes: 1181744.3.549.peg

14. (S)-2-Aceto-2-hydroxybutanoate pyruvate-lyase (carboxylating), EC 2.2.1.6
   2-Oxobutanoate + Hydroxy ethyl Thiamin diphosphate <-> (S)-2-Aceto-2-hydroxybutanoate + Thiamine diphosphate  (cytosol)
   Genes: 1181744.3.4818_7.peg or 1181744.3.4819_6.peg or 1181744.3.4913_6.peg or 1181744.3.4914_7.peg or 1181744.3.554_6.peg or 1181744.3.555_7.peg
   MetaNetX MNXR79679

15. (S)-2-Aceto-2-hydroxybutanoate isomerase, EC 1.1.1.86, 5.4.99.3
   (S)-2-Aceto-2-hydroxybutanoate <-> (R)-3-Hydroxy-3-methyl-2-oxopentanoate  (cytosol)
   Genes: (WP_000024939.1 or A157_RS14850) or (A157_RS14850 or WP_000024939.1)
   MetaNetX MNXR76597

16. (R)-2,3-Dihydroxy-3-methylpentanoate:NADP+ oxidoreductase, EC 1.1.1.86
   (R)-2,3-Dihydroxy-3-methylpentanoate + NADP+ <-> (R)-3-Hydroxy-3-methyl-2-oxopentanoate + H+ + NADPH  (cytosol)
   Genes: (A157_RS14850 or WP_000024939.1) or (WP_000024939.1 or A157_RS14850)
   MetaNetX MNXR83171

17. ketol-acid reductoisomerase (2-Acetolactate), EC 1.1.1.86
   (S)-2-Aceto-2-hydroxybutanoate + H+ + NADPH <-> (R)-2,3-Dihydroxy-3-methylpentanoate + NADP+  (cytosol)
   Genes: 1181744.3.4919.peg

18. Dihydroxy-acid dehydratase (2,3-dihydroxy-3-methylpentanoate), EC 4.2.1.9
   (R)-2,3-Dihydroxy-3-methylpentanoate -> 3-methyl-2-oxopentanoate + H2O  (cytosol)
   Genes: 1181744.3.4916.peg
   MetaNetX MNXR79704

19. pyruvatethiamin diphosphate acetaldehydetransferase, EC 2.2.1.6
   H+ + Pyruvate + Thiamine diphosphate -> CO2 + Hydroxy ethyl Thiamin diphosphate  (cytosol)
   Genes: ((A157_RS15330 or A157_RS10830 or A157_RS14880) and (A157_RS14875 or A157_RS10825 or A157_RS15335 or WP_001300383.1)) or (WP_000003820.1 or A157_RS10660)
   MetaNetX MNXR73600

20. 2-Acetolactate pyruvate-lyase (carboxylating), EC 2.2.1.6
   (S)-2-Acetolactate + Thiamine diphosphate <-> Hydroxy ethyl Thiamin diphosphate + Pyruvate  (cytosol)
   Genes: 1181744.3.4818_7.peg or 1181744.3.4819_6.peg or 1181744.3.4913_6.peg or 1181744.3.4914_7.peg or 1181744.3.554_6.peg or 1181744.3.555_7.peg
   MetaNetX MNXR70454

21. Lipoamide synthase, EC 1.2.4.1
   S-Acetyldihydrolipoamide + Thiamine diphosphate -> Hydroxy ethyl Thiamin diphosphate + lipoamide  (cytosol)
   Genes: WP_000003820.1 or A157_RS10660
   MetaNetX MNXR79609

22. 3-isopropylmalate dehydrogenase (EC 1.1.1.85)
   3-Carboxy-2-hydroxy-4-methylpentanoate + NAD+ <-> 3-Carboxy-4-methyl-2-oxopentanoate + H+ + NADH  (cytosol)
   Genes: 1181744.3.549.peg
   MetaNetX MNXR3132

23. 2-Oxo-4-methyl-3-carboxypentanoate decarboxylation, EC 1.1.1.85
   3-Carboxy-4-methyl-2-oxopentanoate + H+ -> 4-methyl-2-oxopentanoate + CO2  (cytosol)
   MetaNetX MNXR3962

24. 3-isopropylmalate dehydratase, EC 4.2.1.33
   3-Carboxy-2-hydroxy-4-methylpentanoate <-> 2-Isopropylmaleate + H2O  (cytosol)
   Genes: 1181744.3.547_16.peg or 1181744.3.548_15.peg
   MetaNetX MNXR3134

25. 2-isopropylmalate hydratase, EC 4.2.1.33
   2-Isopropylmaleate + H2O <-> 3-Carboxy-3-hydroxy-4-methylpentanoate  (cytosol)
   Genes: 1181744.3.547_16.peg or 1181744.3.548_15.peg
   MetaNetX MNXR3133

26. ketol-acid reductoisomerase (2,3-dihydroxy-3-methylbutanoate), EC 1.1.1.86
   (R)-2,3-Dihydroxy-3-methylbutanoate + NADP+ <-> (S)-2-Acetolactate + H+ + NADPH  (cytosol)
   Genes: 1181744.3.4919.peg
   MetaNetX MNXR69294

27. (S)-2-Acetolactate isomerase, EC 5.4.99.3, 1.1.1.86
   (S)-2-Acetolactate <-> 2-Oxo-3-hydroxyisovalerate  (cytosol)
   Genes: 1181744.3.4919.peg
   MetaNetX MNXR74397

28. ketol-acid reductoisomerase (2,3-dihydroxy-3-methylbutanoate), EC 1.1.1.86
   (R)-2,3-Dihydroxy-3-methylbutanoate + NADP+ <-> 2-Oxo-3-hydroxyisovalerate + H+ + NADPH  (cytosol)
   Genes: 1181744.3.4919.peg
   MetaNetX MNXR74267

29. 2-Methylacetyl-CoA thiolase, EC 2.3.1.16
   2-methylacetoacetyl-CoA(4-) + CoA -> Acetyl-CoA + Propanoyl-CoA  (cytosol)
   Genes: WP_000438725.1 or WP_000531952.1 or A157_RS22945 or A157_RS22360 or A157_RS14510
   MetaNetX MNXR342

30. Methylmalonyl Coenzyme A Decarboxylase, EC 4.1.1.9
   H+ + (S)-methylmalonyl-CoA(5-) -> CO2 + Propanoyl-CoA  (cytosol)
   Genes: WP_000122080.1 or A157_RS19485
   MetaNetX MNXR74464

31. (2R,3S)-2-methylmalyl-CoA hydro-lyase (2-methylfumaryl-CoA-forming)
   L-erythro-3-Methylmalyl-CoA <-> H2O + H+ + Mesaconyl-CoA  (cytosol)
   Genes: A157_RS22365 or A157_RS14505

Subsystem: Valine, leucine, and isoleucine metabolism